620903.0 (lanl/friendlyNets): Fatty Acid Degradation
Organism: Negativicoccus succinicivorans
7 reactions and 2 genes.
The model file names no subsystems; reactions are grouped by the subsystem or pathway that their identifiers have in BiGG, VMH, KEGG or MetaCyc, so a group may be only a fragment of its pathway.

reaction | equation | compartment | EC | gene rule | PMID
rxn02679_c0: Octanoyl-CoA:oxygen 2-oxidoreductase | FAD + Octanoyl-CoA + H+ <-> FADH2 + (2E)-Octenoyl-CoA | cytosol | 1.3.3.6, 1.3.99.-, 1.3.99.13 | MBB6477077.1 | -
rxn02720_c0: Lauroyl-CoA:(acceptor) 2,3-oxidoreductase | Lauroyl-CoA + FAD + H+ <-> (2E)-Dodecenoyl-CoA + FADH2 | cytosol | 1.3.3.6, 1.3.99.-, 1.3.99.13 | MBB6477077.1 | -
rxn00178_c0: Acetyl-CoA:acetyl-CoA C-acetyltransferase | 2 Acetyl-CoA <-> Acetoacetyl-CoA + CoA | cytosol | 2.3.1.9 | MBB6478337.1 or MBB6478337.1 | -
rxn03253_c0: Decanoyl-CoA:(acceptor) 2,3-oxidoreductase | Decanoyl-CoA + FAD + H+ <-> (2E)-Decenoyl-CoA + FADH2 | cytosol | 1.3.3.6, 1.3.99.-, 1.3.99.13 | MBB6477077.1 | -
rxn00872_c0: Butanoyl-CoA:oxygen 2-oxidoreductase | Crotonyl-CoA + FADH2 -> Butyryl-CoA + FAD + H+ | cytosol | 1.3.3.6, 1.3.8.1, 1.3.99.- | MBB6477077.1 | -
rxn00946_c0: Palmitoyl-CoA:oxygen 2-oxidoreductase | FAD + H+ + Palmitoyl-CoA <-> (2E)-Hexadecenoyl-CoA + FADH2 | cytosol | 1.3.3.6, 1.3.8.9, 1.3.99.- | MBB6477077.1 | -
rxn03251_c0: Hexanoyl-CoA:(acceptor) 2,3-oxidoreductase | FAD + H+ + Hexanoyl-CoA <-> (2E)-Hexenoyl-CoA + FADH2 | cytosol | 1.3.3.6, 1.3.8.1, 1.3.99.- | MBB6477077.1 | -